AGORA2 Bacillus atrophaeus ATCC 9372 1: Beta-alanine metabolism
Organism: Bacillus atrophaeus ATCC 9372 1
9 reactions and 21 genes.

1. 3-Hydroxyisobutyryl-Coenzyme A Hydrolase (3HPCOAHYD), EC 3.1.2.4
   3-hydroxypropanoyl-CoA(4-) + H2O => 3-hydroxypropionate + CoA + H+  (cytosol)
   Genes: BATRMS_RS08640 or BATRMS_RS08645 or WP_003327702.1
   MetaNetX MNXR160

2. Aminobutyraldehyde Dehydrogenase (ABUTD), EC 1.2.1.-, 1.2.1.19, 1.2.1.3
   4-Aminobutanal + H2O + NAD+ => 4-Aminobutanoate + 2 H+ + NADH  (cytosol)
   Genes: (BATRMS_RS01690 or BATRMS_RS00590 or WP_003326441.1 or BATRMS_RS13565 or WP_003327962.1 or WP_003328354.1 or WP_003326192.1 or BATRMS_RS17430) or (BATRMS_RS05455 or WP_003328886.1)
   Rhea 19108; KEGG R02549; MetaNetX MNXR95191

3. 4-Aminobutyraldehyde:nad[c]+ oxidoreductase (ABUTR), EC 1.2.1.3
   4-Aminobutanal + H2O + NADP+ <=> 4-Aminobutanoate + 2 H+ + NADPH  (cytosol)
   Genes: BATRMS_RS00590 or BATRMS_RS01690 or BATRMS_RS13565 or WP_003326441.1 or WP_003327962.1 or WP_003328354.1 or WP_003326192.1 or BATRMS_RS17430
   MetaNetX MNXR14923

4. Aspartate 1-Decarboxylase (ASP1DC), EC 4.1.1.11, 4.1.1.15
   L-aspartate + H+ => beta-alanine + CO2  (cytosol)
   Genes: 903520.3.3066.peg
   Rhea 19500; KEGG R00489; MetaNetX MNXR96077

5. B-alanine-pyruvate aminotransferase (APATr), EC 2.6.1.18
   beta-alanine + Pyruvate <=> L-alanine + 3-oxopropanoate  (cytosol)
   Genes: WP_003327785.1
   MetaNetX MNXR738

6. N-(D-1-carboxyethyl)-beta-alanine:NAD+ oxidoreductase(beta-alanine-forming) (CEBALAOR)
   beta-Alanopine + H2O + NAD+ <=> beta-alanine + H+ + NADH + Pyruvate  (cytosol)
   Genes: BATRMS_RS13950 or WP_003325705.1

7. N-Acetyl-beta-alanine amidohydrolase (NABALAAH)
   H2O + N-Acetyl-beta-alanine <=> Acetate + beta-alanine  (cytosol)
   Genes: WP_003326767.1 or BATRMS_RS11550

8. beta-Alanyl-CoA cmmonia-lyase (BACOAAL)
   beta-Alanyl-CoA <=> H+ + Ammonium + acryloyl-CoA(4-)  (cytosol)
   Genes: BATRMS_RS03700 or WP_003325089.1

9. Beta-Aminopropion Aldehyde:NAD+ Oxidoreductase (BAMPPALDOX)
   beta-Aminopropion aldehyde + H2O + NAD+ => beta-alanine + 2 H+ + NADH  (cytosol)
   Genes: BATRMS_RS17430 or WP_003326192.1 or WP_003328354.1 or WP_003327962.1 or BATRMS_RS13565 or WP_003326441.1 or BATRMS_RS00590 or BATRMS_RS01690
   MetaNetX MNXR95891